One subsystem of miBC2022_Anaerocaecibacter_muris_CLA_AA_M11-draft (thh32/MiMiC2), a genome-scale metabolic model of an organism or community that the file does not name: 7 reactions and 2 genes.

1. L-Aspartate:2-oxoglutarate aminotransferase, EC 2.6.1.1
   2-Oxoglutarate + L-Aspartate <=> L-Glutamate + Oxaloacetate  (cytosol)
   Genes: NODE_3_length_262420_cov_459.859973_157845_156655
   KEGG R00355; MetaNetX MNXR96079

2. L-Phenylalanine:2-oxoglutarate aminotransferase, EC 2.6.1.1, 2.6.1.57, 2.6.1.27
   2-Oxoglutarate + L-Phenylalanine <=> L-Glutamate + Phenylpyruvate  (cytosol)
   Genes: NODE_1_length_400106_cov_444.264081_185704_186738 or NODE_3_length_262420_cov_459.859973_157845_156655
   MetaNetX MNXR102631

3. L-Tyrosine:2-oxoglutarate aminotransferase, EC 2.6.1.1
   2-Oxoglutarate + L-Tyrosine <=> L-Glutamate + p-hydroxyphenylpyruvate  (cytosol)
   Genes: NODE_1_length_400106_cov_444.264081_185704_186738 or NODE_3_length_262420_cov_459.859973_157845_156655
   KEGG R00734; MetaNetX MNXR105000

4. L-Cysteine:2-oxoglutarate aminotransferase, EC 2.6.1.1
   2-Oxoglutarate + L-Cysteine <=> L-Glutamate + Mercaptopyruvate  (cytosol)
   Genes: NODE_3_length_262420_cov_459.859973_157845_156655
   KEGG R00895, R00896; MetaNetX MNXR96990

5. L-Cysteate:2-oxoglutarate aminotransferase, EC 2.6.1.1
   2-Oxoglutarate + L-Cysteate <=> L-Glutamate + 3-Sulfopyruvate  (cytosol)
   Genes: NODE_3_length_262420_cov_459.859973_157845_156655
   KEGG R02433; MetaNetX MNXR95161

6. 3-Sulfino-L-alanine:2-oxoglutarate aminotransferase, EC 2.6.1.1
   2-Oxoglutarate + 3-Sulfinoalanine <=> L-Glutamate + 3-Sulfinopyruvate  (cytosol)
   Genes: NODE_3_length_262420_cov_459.859973_157845_156655
   KEGG R02619; MetaNetX MNXR107620

7. L-erythro-4-Hydroxyglutamate:2-oxoglutarate aminotransferase, EC 2.6.1.1
   2-Oxoglutarate + (2S,4R)-2-amino-4-hydroxypentanedioate <=> L-Glutamate + (2R)-2-hydroxy-4-oxopentanedioate  (cytosol)
   Genes: NODE_3_length_262420_cov_459.859973_157845_156655

Genes: NODE_3_length_262420_cov_459.859973_157845_156655, NODE_1_length_400106_cov_444.264081_185704_186738

Subsystem: (R)-cysteate degradation